One subsystem of SRR9222049.asm1 (Gibbons-Lab/2021_microbiome_course_data), a genome-scale metabolic model of an organism or community that the file does not name: 8 reactions and 9 genes.
The model file names no subsystems; reactions are grouped by the subsystem or pathway that their identifiers have in BiGG, VMH, KEGG or MetaCyc, so a group may be only a fragment of its pathway.

- Trans-2-Methylbut-2-enoyl-CoA + H2O => (S)-3-Hydroxy-2-methylbutyryl-CoA in the cytosol. 2 Methylprop 2 enoyl CoA  2 Methylbut 2 enoyl CoA (EC 4.2.1.17), encoded by k141_8_2.
- (S)-3-Hydroxy-2-methylbutyryl-CoA + NAD+ <=> 2-Methyl-3-acetoacetyl-CoA + H+ + NADH in the cytosol. 3 hydroxyacyl CoA dehydrogenase  2 Methylacetoacetyl CoA (EC 1.1.1.178, 1.1.1.35), encoded by k141_20_10 or k141_8_8.
- 2-Methyl-3-acetoacetyl-CoA + CoA => Acetyl-CoA + Propanoyl-CoA in the cytosol. 2-Methylacetyl-CoA thiolase (EC 2.3.1.16, 2.3.1.9), no gene assigned.
- 3-Methylbut-2-enoyl-CoA + ATP + Bicarbonate => 3-Methylglutaconyl-CoA + ADP + H+ + Phosphate in the cytosol. Methylcrotonoyl-CoA carboxylase (EC 6.4.1.4), encoded by k141_8_12.
- 3-Methylglutaconyl-CoA + H2O <=> Hydroxymethylglutaryl CoA in the cytosol. Methylglutaconyl-CoA hydratase (EC 4.2.1.18), no gene assigned.
- 4-Methyl-2-oxopentanoate + CoA + NAD+ <=> CO2 + Isovaleryl-CoA + NADH in the cytosol. 2-oxoisovalerate dehydrogenase (acylating; 4-methyl-2-oxopentaoate) (EC 1.2.1.25), encoded by k141_49_108 or (k141_49_106 and k141_49_109) or (k141_49_109 and k141_50_140) or (k141_49_106 and k141_49_107 and k141_49_108) or (k141_49_108 and k141_49_109 and k141_50_140).
- 3-Methyl-2-oxobutanoate + CoA + NAD+ => CO2 + Isobutyryl-CoA + NADH in the cytosol. 2-oxoisovalerate dehydrogenase (acylating; 3-methyl-2-oxobutanoate) (EC 1.2.1.25), encoded by k141_49_108 or (k141_49_106 and k141_49_109) or (k141_49_109 and k141_50_140) or (k141_49_106 and k141_49_107 and k141_49_108) or (k141_49_108 and k141_49_109 and k141_50_140).
- (S)-3-Methyl-2-oxopentanoate + CoA + NAD+ => 2-Methylbutanoyl-CoA + CO2 + NADH in the cytosol. 2-oxoisovalerate dehydrogenase (acylating; 3-methyl-2-oxopentanoate) (EC 1.2.1.25), encoded by k141_49_108 or (k141_49_106 and k141_49_109) or (k141_49_109 and k141_50_140) or (k141_49_106 and k141_49_107 and k141_49_108) or (k141_49_108 and k141_49_109 and k141_50_140).

Subsystem: Valine, leucine and isoleucine degradation